A KEGG organism pathway
Organism: Escherichia coli O18:K1:H7 IHE3034 (ExPEC) (Prokaryotes > Bacteria > Enterobacteria > Escherichia)
Projected from a reference pathway through KEGG orthologs, so not all of it need apply to this organism.

[Reaction sequence 1]
1) Acetyl-[acyl-carrier protein] + Malonyl-[acyl-carrier protein] => Acetoacetyl-[acp]. Acetyl-[acyl-carrier protein] + Malonyl-[acyl-carrier protein] <=> Acetoacetyl-[acp] + CO2 + Acyl-carrier protein (R04355, EC 2.3.1.179, 2.3.1.41). Catalysed by 3-oxoacyl-[acyl-carrier-protein] synthase I: fabB (ECOK1_2605); 3-oxoacyl-[acyl-carrier-protein] synthase II: fabF (ECOK1_1202).
2) Acetoacetyl-[acp] <=> (3R)-3-Hydroxybutanoyl-[acyl-carrier protein]. (3R)-3-Hydroxybutanoyl-[acyl-carrier protein] + NADP+ <=> Acetoacetyl-[acp] + NADPH + H+ (R04533, EC 1.1.1.100). Catalysed by 3-oxoacyl-[acyl-carrier protein] reductase: fabG (ECOK1_1200).
3) (3R)-3-Hydroxybutanoyl-[acyl-carrier protein] <=> But-2-enoyl-[acyl-carrier protein]. (3R)-3-Hydroxybutanoyl-[acyl-carrier protein] <=> But-2-enoyl-[acyl-carrier protein] + H2O (R04428, EC 4.2.1.59). Catalysed by 3-hydroxyacyl-[acyl-carrier protein] dehydratase / trans-2-decenoyl-[acyl-carrier protein] isomerase: fabA (ECOK1_1013); 3-hydroxyacyl-[acyl-carrier-protein] dehydratase: fabZ (ECOK1_0181).
4) But-2-enoyl-[acyl-carrier protein] <=> Butyryl-[acp]. Butyryl-[acp] + NAD+ <=> But-2-enoyl-[acyl-carrier protein] + NADH + H+ (R04429, EC 1.3.1.9). Catalysed by enoyl-[acyl-carrier protein] reductase I: fabI (ECOK1_1505). Alternatively: Butyryl-[acp] + NADP+ <=> But-2-enoyl-[acyl-carrier protein] + NADPH + H+ (R04430, EC 1.3.1.10). Catalysed by enoyl-[acyl-carrier protein] reductase I: fabI.
5) Butyryl-[acp] + Malonyl-[acyl-carrier protein] => 3-Oxohexanoyl-[acp]. Butyryl-[acp] + Malonyl-[acyl-carrier protein] <=> 3-Oxohexanoyl-[acp] + CO2 + Acyl-carrier protein (R04952, EC 2.3.1.179, 2.3.1.41). Catalysed by 3-oxoacyl-[acyl-carrier-protein] synthase I: fabB; 3-oxoacyl-[acyl-carrier-protein] synthase II: fabF.
6) 3-Oxohexanoyl-[acp] <=> (3R)-3-Hydroxyhexanoyl-[acyl-carrier protein]. (3R)-3-Hydroxyhexanoyl-[acyl-carrier protein] + NADP+ <=> 3-Oxohexanoyl-[acp] + NADPH + H+ (R04953, EC 1.1.1.100). Catalysed by 3-oxoacyl-[acyl-carrier protein] reductase: fabG.
7) (3R)-3-Hydroxyhexanoyl-[acyl-carrier protein] <=> trans-Hex-2-enoyl-[acp]. (3R)-3-Hydroxyhexanoyl-[acyl-carrier protein] <=> trans-Hex-2-enoyl-[acp] + H2O (R04954, EC 4.2.1.59). Catalysed by 3-hydroxyacyl-[acyl-carrier protein] dehydratase / trans-2-decenoyl-[acyl-carrier protein] isomerase: fabA; 3-hydroxyacyl-[acyl-carrier-protein] dehydratase: fabZ.
8) trans-Hex-2-enoyl-[acp] <=> Hexanoyl-[acp]. Hexanoyl-[acp] + NAD+ <=> trans-Hex-2-enoyl-[acp] + NADH + H+ (R04955, EC 1.3.1.9). Catalysed by enoyl-[acyl-carrier protein] reductase I: fabI. Alternatively: Hexanoyl-[acp] + NADP+ <=> trans-Hex-2-enoyl-[acp] + NADPH + H+ (R04956, EC 1.3.1.10). Catalysed by enoyl-[acyl-carrier protein] reductase I: fabI.
9) Hexanoyl-[acp] + Malonyl-[acyl-carrier protein] => 3-Oxooctanoyl-[acp]. Hexanoyl-[acp] + Malonyl-[acyl-carrier protein] <=> 3-Oxooctanoyl-[acp] + CO2 + Acyl-carrier protein (R04957, EC 2.3.1.179, 2.3.1.41). Catalysed by 3-oxoacyl-[acyl-carrier-protein] synthase I: fabB; 3-oxoacyl-[acyl-carrier-protein] synthase II: fabF.
10) 3-Oxooctanoyl-[acp] <=> (3R)-3-Hydroxyoctanoyl-[acyl-carrier protein]. (3R)-3-Hydroxyoctanoyl-[acyl-carrier protein] + NADP+ <=> 3-Oxooctanoyl-[acp] + NADPH + H+ (R04536, EC 1.1.1.100). Catalysed by 3-oxoacyl-[acyl-carrier protein] reductase: fabG.
11) (3R)-3-Hydroxyoctanoyl-[acyl-carrier protein] <=> trans-Oct-2-enoyl-[acp]. (3R)-3-Hydroxyoctanoyl-[acyl-carrier protein] <=> trans-Oct-2-enoyl-[acp] + H2O (R04537, EC 4.2.1.59). Catalysed by 3-hydroxyacyl-[acyl-carrier protein] dehydratase / trans-2-decenoyl-[acyl-carrier protein] isomerase: fabA; 3-hydroxyacyl-[acyl-carrier-protein] dehydratase: fabZ.
12) trans-Oct-2-enoyl-[acp] <=> Octanoyl-[acp]. Octanoyl-[acp] + NAD+ <=> trans-Oct-2-enoyl-[acp] + NADH + H+ (R04958, EC 1.3.1.9). Catalysed by enoyl-[acyl-carrier protein] reductase I: fabI. Alternatively: Octanoyl-[acp] + NADP+ <=> trans-Oct-2-enoyl-[acp] + NADPH + H+ (R04959, EC 1.3.1.10). Catalysed by enoyl-[acyl-carrier protein] reductase I: fabI.
13) Octanoyl-[acp] + Malonyl-[acyl-carrier protein] => 3-Oxodecanoyl-[acp]. Octanoyl-[acp] + Malonyl-[acyl-carrier protein] <=> 3-Oxodecanoyl-[acp] + CO2 + Acyl-carrier protein (R04960, EC 2.3.1.179, 2.3.1.41). Catalysed by 3-oxoacyl-[acyl-carrier-protein] synthase I: fabB; 3-oxoacyl-[acyl-carrier-protein] synthase II: fabF.
14) 3-Oxodecanoyl-[acp] <=> (3R)-3-Hydroxydecanoyl-[acyl-carrier protein]. (3R)-3-Hydroxydecanoyl-[acyl-carrier protein] + NADP+ <=> 3-Oxodecanoyl-[acp] + NADPH (R04534, EC 1.1.1.100). Catalysed by 3-oxoacyl-[acyl-carrier protein] reductase: fabG.
15) (3R)-3-Hydroxydecanoyl-[acyl-carrier protein] <=> trans-Dec-2-enoyl-[acp]. (3R)-3-Hydroxydecanoyl-[acyl-carrier protein] <=> trans-Dec-2-enoyl-[acp] + H2O (R04535, EC 4.2.1.59). Catalysed by 3-hydroxyacyl-[acyl-carrier protein] dehydratase / trans-2-decenoyl-[acyl-carrier protein] isomerase: fabA; 3-hydroxyacyl-[acyl-carrier-protein] dehydratase: fabZ.
16) trans-Dec-2-enoyl-[acp] <=> Decanoyl-[acp]. Decanoyl-[acp] + NAD+ <=> trans-Dec-2-enoyl-[acp] + NADH + H+ (R04961, EC 1.3.1.9). Catalysed by enoyl-[acyl-carrier protein] reductase I: fabI. Alternatively: Decanoyl-[acp] + NADP+ <=> trans-Dec-2-enoyl-[acp] + NADPH + H+ (R04962, EC 1.3.1.10). Catalysed by enoyl-[acyl-carrier protein] reductase I: fabI.
17) Decanoyl-[acp] + Malonyl-[acyl-carrier protein] => 3-Oxododecanoyl-[acp]. Decanoyl-[acp] + Malonyl-[acyl-carrier protein] <=> 3-Oxododecanoyl-[acp] + CO2 + Acyl-carrier protein (R04963, EC 2.3.1.179, 2.3.1.41). Catalysed by 3-oxoacyl-[acyl-carrier-protein] synthase I: fabB; 3-oxoacyl-[acyl-carrier-protein] synthase II: fabF.
18) 3-Oxododecanoyl-[acp] <=> (3R)-3-Hydroxydodecanoyl-[acyl-carrier protein]. (3R)-3-Hydroxydodecanoyl-[acyl-carrier protein] + NADP+ <=> 3-Oxododecanoyl-[acp] + NADPH + H+ (R04964, EC 1.1.1.100). Catalysed by 3-oxoacyl-[acyl-carrier protein] reductase: fabG.
19) (3R)-3-Hydroxydodecanoyl-[acyl-carrier protein] <=> trans-Dodec-2-enoyl-[acp]. (3R)-3-Hydroxydodecanoyl-[acyl-carrier protein] <=> trans-Dodec-2-enoyl-[acp] + H2O (R04965, EC 4.2.1.59). Catalysed by 3-hydroxyacyl-[acyl-carrier protein] dehydratase / trans-2-decenoyl-[acyl-carrier protein] isomerase: fabA; 3-hydroxyacyl-[acyl-carrier-protein] dehydratase: fabZ.
20) trans-Dodec-2-enoyl-[acp] <=> Dodecanoyl-[acyl-carrier protein]. Dodecanoyl-[acyl-carrier protein] + NAD+ <=> trans-Dodec-2-enoyl-[acp] + NADH + H+ (R04724, EC 1.3.1.9). Catalysed by enoyl-[acyl-carrier protein] reductase I: fabI. Alternatively: Dodecanoyl-[acyl-carrier protein] + NADP+ <=> trans-Dodec-2-enoyl-[acp] + NADPH + H+ (R04725, EC 1.3.1.10). Catalysed by enoyl-[acyl-carrier protein] reductase I: fabI.
21) Dodecanoyl-[acyl-carrier protein] + Malonyl-[acyl-carrier protein] => 3-Oxotetradecanoyl-[acp]. Dodecanoyl-[acyl-carrier protein] + Malonyl-[acyl-carrier protein] <=> 3-Oxotetradecanoyl-[acp] + CO2 + Acyl-carrier protein (R04726, EC 2.3.1.179, 2.3.1.41). Catalysed by 3-oxoacyl-[acyl-carrier-protein] synthase I: fabB; 3-oxoacyl-[acyl-carrier-protein] synthase II: fabF.
22) 3-Oxotetradecanoyl-[acp] <=> (3R)-3-Hydroxytetradecanoyl-[acyl-carrier protein]. (3R)-3-Hydroxytetradecanoyl-[acyl-carrier protein] + NADP+ <=> 3-Oxotetradecanoyl-[acp] + NADPH + H+ (R04566, EC 1.1.1.100). Catalysed by 3-oxoacyl-[acyl-carrier protein] reductase: fabG.
23) (3R)-3-Hydroxytetradecanoyl-[acyl-carrier protein] <=> trans-Tetradec-2-enoyl-[acp]. (3R)-3-Hydroxytetradecanoyl-[acyl-carrier protein] <=> trans-Tetradec-2-enoyl-[acp] + H2O (R04568, EC 4.2.1.59). Catalysed by 3-hydroxyacyl-[acyl-carrier protein] dehydratase / trans-2-decenoyl-[acyl-carrier protein] isomerase: fabA; 3-hydroxyacyl-[acyl-carrier-protein] dehydratase: fabZ.
24) trans-Tetradec-2-enoyl-[acp] <=> Tetradecanoyl-[acp]. Tetradecanoyl-[acp] + NAD+ <=> trans-Tetradec-2-enoyl-[acp] + NADH + H+ (R04966, EC 1.3.1.9). Catalysed by enoyl-[acyl-carrier protein] reductase I: fabI. Alternatively: Tetradecanoyl-[acp] + NADP+ <=> trans-Tetradec-2-enoyl-[acp] + NADPH + H+ (R04967, EC 1.3.1.10). Catalysed by enoyl-[acyl-carrier protein] reductase I: fabI.
25) Tetradecanoyl-[acp] + Malonyl-[acyl-carrier protein] => 3-Oxohexadecanoyl-[acp]. Tetradecanoyl-[acp] + Malonyl-[acyl-carrier protein] <=> 3-Oxohexadecanoyl-[acp] + CO2 + Acyl-carrier protein (R04968, EC 2.3.1.179, 2.3.1.41). Catalysed by 3-oxoacyl-[acyl-carrier-protein] synthase I: fabB; 3-oxoacyl-[acyl-carrier-protein] synthase II: fabF.
26) 3-Oxohexadecanoyl-[acp] <=> (3R)-3-Hydroxypalmitoyl-[acyl-carrier protein]. (3R)-3-Hydroxypalmitoyl-[acyl-carrier protein] + NADP+ <=> 3-Oxohexadecanoyl-[acp] + NADPH + H+ (R04543, EC 1.1.1.100). Catalysed by 3-oxoacyl-[acyl-carrier protein] reductase: fabG.
27) (3R)-3-Hydroxypalmitoyl-[acyl-carrier protein] <=> trans-Hexadec-2-enoyl-[acp]. (3R)-3-Hydroxypalmitoyl-[acyl-carrier protein] <=> trans-Hexadec-2-enoyl-[acp] + H2O (R04544, EC 4.2.1.59). Catalysed by 3-hydroxyacyl-[acyl-carrier protein] dehydratase / trans-2-decenoyl-[acyl-carrier protein] isomerase: fabA; 3-hydroxyacyl-[acyl-carrier-protein] dehydratase: fabZ.
28) trans-Hexadec-2-enoyl-[acp] <=> Hexadecanoyl-[acp]. Hexadecanoyl-[acp] + NAD+ <=> trans-Hexadec-2-enoyl-[acp] + NADH + H+ (R04969, EC 1.3.1.9). Catalysed by enoyl-[acyl-carrier protein] reductase I: fabI. Alternatively: Hexadecanoyl-[acp] + NADP+ <=> trans-Hexadec-2-enoyl-[acp] + NADPH + H+ (R04970, EC 1.3.1.10). Catalysed by enoyl-[acyl-carrier protein] reductase I: fabI.

[Reaction sequence 2 (genes listed for only part of it)]
1) Acetyl-CoA <=> Malonyl-CoA. ATP + Acetyl-CoA + HCO3- <=> ADP + Orthophosphate + Malonyl-CoA (R00742, EC 6.4.1.2). Catalysed by acetyl-CoA carboxylase, biotin carboxylase subunit: accC (ECOK1_3668); acetyl-CoA carboxylase carboxyl transferase subunit alpha: accA (ECOK1_0186); acetyl-CoA carboxylase carboxyl transferase subunit beta: accD (ECOK1_2549); acetyl-CoA carboxylase biotin carboxyl carrier protein: accB (ECOK1_3667).
2) Malonyl-CoA => Malonyl-[acyl-carrier protein]. Malonyl-CoA + Acyl-carrier protein <=> CoA + Malonyl-[acyl-carrier protein] (R01626, EC 2.3.1.39). Catalysed by [acyl-carrier-protein] S-malonyltransferase: fabD (ECOK1_1199).
3) From the substrate of step 1: Acetyl-CoA => Acetyl-[acyl-carrier protein]. Reaction R01624. No gene is listed for this step.
4) Acetyl-[acyl-carrier protein] + Malonyl-[acyl-carrier protein] => Acetoacetyl-[acp]. Reaction R04355 (fabB, fabF), as in step 1 of reaction sequence 1.
* Alternative to steps 3-4: Acetyl-CoA + Malonyl-[acyl-carrier protein] => Acetoacetyl-[acp]. Acetyl-CoA + Malonyl-[acyl-carrier protein] <=> Acetoacetyl-[acp] + CoA + CO2 (R10707, EC 2.3.1.180). Catalysed by 3-oxoacyl-[acyl-carrier-protein] synthase III: fabH (ECOK1_1198).

[Further reactions]
* Hexadecanoic acid => Palmitoyl-CoA. ATP + Hexadecanoic acid + CoA <=> AMP + Palmitoyl-CoA + Diphosphate (R01280, EC 6.2.1.3). Catalysed by long-chain-fatty-acid---CoA ligase: fadD (ECOK1_1922).
* Acyl-[acyl-carrier protein] + Malonyl-[acyl-carrier protein] => 3-Oxoacyl-[acyl-carrier protein]. Acyl-[acyl-carrier protein] + Malonyl-[acyl-carrier protein] <=> 3-Oxoacyl-[acyl-carrier protein] + CO2 + Acyl-carrier protein (R02768, EC 2.3.1.179, 2.3.1.41). Catalysed by 3-oxoacyl-[acyl-carrier-protein] synthase I: fabB; 3-oxoacyl-[acyl-carrier-protein] synthase II: fabF.
* 3-Oxoacyl-[acyl-carrier protein] <=> (3R)-3-Hydroxyacyl-[acyl-carrier protein]. (3R)-3-Hydroxyacyl-[acyl-carrier protein] + NADP+ <=> 3-Oxoacyl-[acyl-carrier protein] + NADPH + H+ (R02767, EC 1.1.1.100). Catalysed by 3-oxoacyl-[acyl-carrier protein] reductase: fabG.
* (3R)-3-Hydroxyacyl-[acyl-carrier protein] <=> trans-2,3-Dehydroacyl-[acyl-carrier protein]. (3R)-3-Hydroxyacyl-[acyl-carrier protein] <=> trans-2,3-Dehydroacyl-[acyl-carrier protein] + H2O (R10208, EC 4.2.1.59). Catalysed by 3-hydroxyacyl-[acyl-carrier protein] dehydratase / trans-2-decenoyl-[acyl-carrier protein] isomerase: fabA; 3-hydroxyacyl-[acyl-carrier-protein] dehydratase: fabZ.
* trans-2,3-Dehydroacyl-[acyl-carrier protein] <=> Acyl-[acyl-carrier protein]. Acyl-[acyl-carrier protein] + NAD+ <=> trans-2,3-Dehydroacyl-[acyl-carrier protein] + NADH + H+ (R01403, EC 1.3.1.9). Catalysed by enoyl-[acyl-carrier protein] reductase I: fabI.
* trans-2,3-Dehydroacyl-[acyl-carrier protein] <=> Acyl-[acyl-carrier protein]. Acyl-[acyl-carrier protein] + NADP+ <=> trans-2,3-Dehydroacyl-[acyl-carrier protein] + NADPH + H+ (R01404, EC 1.3.1.10). Catalysed by enoyl-[acyl-carrier protein] reductase I: fabI.
* Hexadecanoyl-[acp] + Malonyl-[acyl-carrier protein] => 3-Oxostearoyl-[acp]. Hexadecanoyl-[acp] + Malonyl-[acyl-carrier protein] <=> 3-Oxostearoyl-[acp] + Acyl-carrier protein + CO2 (R07762, EC 2.3.1.179, 2.3.1.41). Catalysed by 3-oxoacyl-[acyl-carrier-protein] synthase I: fabB; 3-oxoacyl-[acyl-carrier-protein] synthase II: fabF.
* 3-Oxostearoyl-[acp] <=> (3R)-3-Hydroxyoctadecanoyl-[acyl-carrier protein]. 3-Oxostearoyl-[acp] + NADPH + H+ <=> (3R)-3-Hydroxyoctadecanoyl-[acyl-carrier protein] + NADP+ (R07763, EC 1.1.1.100). Catalysed by 3-oxoacyl-[acyl-carrier protein] reductase: fabG.
* (3R)-3-Hydroxyoctadecanoyl-[acyl-carrier protein] <=> (2E)-Octadecenoyl-[acp]. (3R)-3-Hydroxyoctadecanoyl-[acyl-carrier protein] <=> (2E)-Octadecenoyl-[acp] + H2O (R07764, EC 2.3.1.-, 4.2.1.-). Catalysed by 3-hydroxyacyl-[acyl-carrier-protein] dehydratase: fabZ.
* (2E)-Octadecenoyl-[acp] <=> Octadecanoyl-[acyl-carrier protein]. (2E)-Octadecenoyl-[acp] + NADH + H+ <=> Octadecanoyl-[acyl-carrier protein] + NAD+ (R07765, EC 1.3.1.9). Catalysed by enoyl-[acyl-carrier protein] reductase I: fabI.
* trans-Dec-2-enoyl-[acp] <=> cis-Dec-3-enoyl-[acp] (R07639, EC 5.3.3.14). Catalysed by 3-hydroxyacyl-[acyl-carrier protein] dehydratase / trans-2-decenoyl-[acyl-carrier protein] isomerase: fabA.
* Long-chain fatty acid => Long-chain acyl-CoA. ATP + Long-chain fatty acid + CoA <=> AMP + Diphosphate + Long-chain acyl-CoA (R00390, EC 6.2.1.3). Catalysed by long-chain-fatty-acid---CoA ligase: fadD.

[Other genes on the map]
* acpP (ECOK1_1201): acyl carrier protein [K02078]
* ECOK1_3396: putative acyl carrier protein [K02078]

This pathway is Fatty acid biosynthesis - Escherichia coli O18:K1:H7 IHE3034 (ExPEC).
KEGG pathway eih00061
Class: Metabolism > Lipid metabolism

[Modules complete in this genome]
* beta-Oxidation, acyl-CoA synthesis (M00086)
* Fatty acid biosynthesis, initiation (M00082)
* Fatty acid biosynthesis, elongation (M00083)
